One subsystem of Desulfovibrio_11 (cgj-tang/MAMBO_MCMC_run), a genome-scale metabolic model of Nitratidesulfovibrio vulgaris str. Hildenborough: 14 reactions and 26 genes.
The model file names no subsystems; reactions are grouped by the subsystem or pathway that their identifiers have in BiGG, VMH, KEGG or MetaCyc, so a group may be only a fragment of its pathway.

- H2O + O2 + L-Aspartate → NH3 + H2O2 + Oxaloacetate in the cytosol_0. L-Aspartic acid:oxygen oxidoreductase (deaminating) (EC 1.4.3.16, 1.4.3.2), encoded by (fig|882.5.peg.1659) or (fig|882.5.peg.2805).
- 2-Oxoglutarate + L-Aspartate ⇌ L-Glutamate + Oxaloacetate in the cytosol_0. L-Aspartate:2-oxoglutarate aminotransferase (EC 2.6.1.1), encoded by (fig|882.5.peg.2930) or (fig|882.5.peg.787) or (fig|882.5.peg.27) or (fig|882.5.peg.369).
- L-Glutamine + D-fructose-6-phosphate ⇌ L-Glutamate + D-Glucosamine phosphate in the cytosol_0. L glutamine D fructose 6 phosphate isomerase deaminating (EC 2.6.1.16), encoded by fig|882.5.peg.2861.
- 2 H2O + NAD + 1-Pyrroline-5-carboxylate ⇌ NADH + L-Glutamate + H+ in the cytosol_0. S 1 pyrroline 5 carboxylate NAD oxidoreductase (EC 1.5.1.12), encoded by fig|882.5.peg.3016.
- ATP + NH3 + L-Glutamate → ADP + Phosphate + L-Glutamine + H+ in the cytosol_0. L-Glutamate:ammonia ligase (ADP-forming) (EC 6.3.1.2), encoded by (fig|882.5.peg.1177) or (fig|882.5.peg.3077).
- H2O + ATP + L-Aspartate + L-Glutamine → PPi + AMP + L-Glutamate + 2 H+ + L-Asparagine in the cytosol_0. L-aspartate:L-glutamine amido-ligase (AMP-forming) (EC 6.3.5.4), encoded by (fig|882.5.peg.2732) or (fig|882.5.peg.3152).
- NADP + 2 L-Glutamate ⇌ NADPH + 2-Oxoglutarate + L-Glutamine + H+ in the cytosol_0. L-Glutamate:NADP+ oxidoreductase (transaminating) (EC 1.4.1.13), encoded by ((fig|882.5.peg.628) or (fig|882.5.peg.2992) or (fig|882.5.peg.1673)) and ((fig|882.5.peg.1628) or (fig|882.5.peg.2993)).
- H2O + L-Glutamine → NH3 + L-Glutamate in the cytosol_0. L-Glutamine amidohydrolase (EC 3.5.1.2, 3.5.1.38, 6.3.5.4), encoded by fig|882.5.peg.1485.
- L-Alanine + Glyoxalate ⇌ Pyruvate + Glycine in the cytosol_0. L-Alanine:glyoxylate aminotransferase (EC 2.6.1.44), encoded by (fig|882.5.peg.2830) and (fig|882.5.peg.2830).
- H2O + NAD + L-Alanine ⇌ NADH + NH3 + Pyruvate + H+ in the cytosol_0. L-Alanine:NAD+ oxidoreductase (deaminating) (EC 1.4.1.1), encoded by (fig|882.5.peg.536) or (fig|882.5.peg.2991).
- H2O + 2 ATP + CO2 + NH3 ⇌ 2 ADP + Phosphate + 3 H+ + Carbamoylphosphate in the cytosol_0. Carbon dioxide ammonia ligase ADP forming carbamate phosphorylating (EC 6.3.4.16, 6.3.4.16-), encoded by fig|882.5.peg.1498.
- ATP + L-Aspartate + Citrulline ⇌ PPi + AMP + 2 H+ + L-Argininosuccinate in the cytosol_0. L-Citrulline:L-aspartate ligase (AMP-forming) (EC 6.3.4.5), encoded by fig|882.5.peg.1033.
- L-Argininosuccinate ⇌ L-Arginine + Fumarate in the cytosol_0. 2 Nomega L argininosuccinate arginine lyase fumarate forming (EC 4.3.2.1), encoded by fig|882.5.peg.1032.
- L-Aspartate ⇌ NH3 + Fumarate in the cytosol_0. L-Aspartate ammonia-lyase (EC 3.5.1.38, 4.3.1.1), encoded by (fig|882.5.peg.1714) or (fig|882.5.peg.1622).

Genes: fig|882.5.peg.1659, fig|882.5.peg.2805, fig|882.5.peg.2732, fig|882.5.peg.3152, fig|882.5.peg.1032, fig|882.5.peg.2830, fig|882.5.peg.2861, fig|882.5.peg.3016, fig|882.5.peg.1177, fig|882.5.peg.3077, fig|882.5.peg.1498, fig|882.5.peg.1485, fig|882.5.peg.536, fig|882.5.peg.2991, fig|882.5.peg.2930, fig|882.5.peg.787, fig|882.5.peg.27, fig|882.5.peg.369, fig|882.5.peg.1033, fig|882.5.peg.628, fig|882.5.peg.2992, fig|882.5.peg.1673, fig|882.5.peg.1628, fig|882.5.peg.2993, fig|882.5.peg.1714, fig|882.5.peg.1622

Subsystem: Alanine, aspartate and glutamate metabolism